A KEGG organism pathway
Organism: Halobacterium noricense (Prokaryotes > Archaea > Methanobacteriota > Halobacterium)
Derived from the reference map by orthology, which does not show that the pathway is active here.

## Reactions
Catechol => 2-Hydroxymuconate semialdehyde. Catechol + Oxygen <=> 2-Hydroxymuconate semialdehyde (R00816, EC 1.13.11.2). Catalysed by catechol 2,3-dioxygenase: LT974_01970.
2-Hydroxy-2,4-pentadienoate => 4-Hydroxy-2-oxopentanoate. 2-Hydroxy-2,4-pentadienoate + H2O <=> 4-Hydroxy-2-oxopentanoate (R02601, EC 4.2.1.80). Catalysed by 2-keto-4-pentenoate hydratase: LT974_08840, LT974_08850.
4-Hydroxy-2-oxopentanoate => Pyruvate + Acetaldehyde. Acetaldehyde + Pyruvate <=> 4-Hydroxy-2-oxopentanoate (R00750, EC 4.1.3.39). Catalysed by 4-hydroxy 2-oxovalerate aldolase: dmpG (LT974_08825).
Acetaldehyde => Acetyl-CoA. Acetaldehyde + CoA + NAD+ <=> Acetyl-CoA + NADH + H+ (R00228, EC 1.2.1.10). Catalysed by acetaldehyde dehydrogenase: LT974_08830.
4-Methylcatechol => 2-Hydroxy-5-methyl-cis,cis-muconic semialdehyde. 4-Methylcatechol + Oxygen <=> 2-Hydroxy-5-methyl-cis,cis-muconic semialdehyde (R05295, EC 1.13.11.2). Catalysed by catechol 2,3-dioxygenase: LT974_01970.
trans-3-Hydroxycinnamate => trans-2,3-Dihydroxycinnamate. trans-3-Hydroxycinnamate + Oxygen + NADH + H+ <=> trans-2,3-Dihydroxycinnamate + H2O + NAD+ (R06787, EC 1.14.13.127). Catalysed by 3-(3-hydroxy-phenyl)propionate hydroxylase: LT974_08805.
2,3-Dihydroxytoluene => 2-Hydroxy-6-keto-2,4-heptadienoate. 2,3-Dihydroxytoluene + Oxygen <=> 2-Hydroxy-6-keto-2,4-heptadienoate (R04089, EC 1.13.11.2). Catalysed by catechol 2,3-dioxygenase: LT974_01970.
3-Vinylcatechol => 2-Hydroxy-6-oxoocta-2,4,7-trienoate. 3-Vinylcatechol + Oxygen <=> 2-Hydroxy-6-oxoocta-2,4,7-trienoate (R05404, EC 1.13.11.2). Catalysed by catechol 2,3-dioxygenase: LT974_01970.
3-(3-Hydroxyphenyl)propanoic acid => 3-(2,3-Dihydroxyphenyl)propanoate. 3-(3-Hydroxyphenyl)propanoic acid + Oxygen + NADH + H+ <=> 3-(2,3-Dihydroxyphenyl)propanoate + H2O + NAD+ (R06786, EC 1.14.13.127). Catalysed by 3-(3-hydroxy-phenyl)propionate hydroxylase: LT974_08805.

The pathway described above: Degradation of aromatic compounds - Halobacterium noricense
KEGG pathway hno01220
Class: Pathway map

Microorganisms are known to be capable of degrading diverse chemical substances including man-made chemicals in the environment that are mostly aromatic compounds. This diagram illustrates combination patterns of reaction modules for biodegradation of aromatic compounds, consisting of three main types of ring dihydroxylation modules, followed by meta- or ortho-cleavage modules, together with an optional preprocessing module for converting methyl group to carboxyl group on the aromatic ring.
